One subsystem of 28035.8 (emmamglass/ProbioticsAndWomensHealth), a genome-scale metabolic model of Staphylococcus lugdunensis: 14 reactions and 16 genes.
The model file names no subsystems; reactions are grouped by the subsystem or pathway that their identifiers have in BiGG, VMH, KEGG or MetaCyc, so a group may be only a fragment of its pathway.
Identifiers like slg:SLGD_01931 are KEGG genes, often of other species, which seem to stand in for this genome's matching genes.

reaction | equation | compartment | EC | gene rule | PMID
CoA:apo-[acyl-carrier-protein] pantetheinephosphotransferase | apo-ACP + CoA ⇌ Adenosine 3-5-bisphosphate + ACP | cytosol | 2.7.8.-, 2.7.8.7 | slg:SLGD_01931 or sln:SLUG_08160 or slg:SLGD_00945 or slg:SLGD_00037 | -
ATP:pantothenate 4'-phosphotransferase | Pantetheine + ATP ⇌ Phosphopantetheine + ADP + H+ | cytosol | 2.7.1.33, 2.7.1.34 | slg:SLGD_00894 | -
Pantetheine-Phosphate Adenylyltransferase | ATP + Phosphopantetheine → PPi + Dephospho-CoA | cytosol | 2.7.7.3 | slg:SLGD_01749 | -
Dephospho-Coa Kinase | Dephospho-CoA + ATP → ADP + CoA + H+ | cytosol | 2.7.1.24 | slg:SLGD_01240 | -
Dephospho-CoA nucleotidohydrolase | H2O + Dephospho-CoA ⇌ AMP + 2 H+ + Phosphopantetheine | cytosol | 3.6.1.9 | cug:C1N91_03625 | -
ATP:pantothenate 4'-phosphotransferase | N-Pantothenoylcysteine + ATP ⇌ ADP + H+ + (R)-4'-Phosphopantothenoyl-L-cysteine | cytosol | 2.7.1.33 | slg:SLGD_00894 | -
N-[(R)-4'-Phosphopantothenoyl]-L-cysteine carboxy-lyase | (R)-4'-Phosphopantothenoyl-L-cysteine + H+ → Phosphopantetheine + CO2 | cytosol | 4.1.1.36 | slg:SLGD_01693 | -
(R)-Pantoate:NADP+ 2-oxidoreductase | Pantoate + NADP ⇌ 2-Dehydropantoate + NADPH + H+ | cytosol | 1.1.1.169 | slg:SLGD_00560 or slg:SLGD_00081 | -
Acetolactate Synthase | 2 Pyruvate + H+ → CO2 + ALCTT | cytosol | 2.2.1.6 | slg:SLGD_00968 or slg:SLGD_00399 or slg:SLGD_00967 | -
2,3-Dihydroxy-3-Methylbutanoate:Nadp+ Oxidoreductase (Isomerizing) | NADPH + ALCTT + H+ ⇌ NADP + 2,3-Dihydroxy-isovalerate | cytosol | 1.1.1.86 | slg:SLGD_00966 | -
2,3-Dihydroxy-3-methylbutanoate hydro-lyase | 2,3-Dihydroxy-isovalerate → H2O + 3-Methyl-2-oxobutanoate | cytosol | 4.2.1.9 | slg:SLGD_00969 | -
ATP:pantothenate 4-phosphotransferase | H2O [cytosol] + ATP [cytosol] + PAN [extracellular] → ADP [cytosol] + Phosphate [cytosol] + H+ [cytosol] + PAN [cytosol] | several | - | - | -
ATP:pantothenate 4'-phosphotransferase | PAN + ATP ⇌ ADP + H+ + 4-phosphopantothenate | cytosol | 2.7.1.33 | slg:SLGD_00894 | -
(R)-4'-Phosphopantothenate:L-Cysteine Ligase | 4-phosphopantothenate + CTP + L-Cysteine → PPi + CMP + 2 H+ + (R)-4'-Phosphopantothenoyl-L-cysteine | cytosol | 6.3.2.5 | slg:SLGD_01693 | -

Genes: slg:SLGD_01931, sln:SLUG_08160, slg:SLGD_00945, slg:SLGD_00037, slg:SLGD_00966, slg:SLGD_01693, slg:SLGD_00894, slg:SLGD_00560, slg:SLGD_00081, slg:SLGD_01240, slg:SLGD_00968, slg:SLGD_00399, slg:SLGD_00967, slg:SLGD_01749, slg:SLGD_00969, cug:C1N91_03625

Subsystem: Pantothenate and CoA biosynthesis